EMBL GEMs Corynebacterium phoceense MC1: Reactions with no subsystem
Organism: Corynebacterium phoceense MC1
11 reactions and 7 genes.

reaction | equation | compartment | EC | gene rule | PMID
Cysteine transaminase irreversible | L-Glutamate + Mercaptopyruvate -> 2-Oxoglutarate + L-Cysteine | cytosol | 2.6.1.3 | BN9444_RS11935 | -
Cysteine lyase (nadph) | L-Cysteine + H+ + NADPH -> L-Alanine + Hydrogen sulfide + NADP+ | cytosol | - | BN9444_RS03115 | -
Biomass reaction | 0.000215957 10-Formyltetrahydrofolate + 0.497466 L-Alanine + 0.000215957 S-Adenosyl-L-methionine + 0.286451 L-Arginine + 0.233442 L-Asparagine + 0.233442 L-Aspartate + 52.4155 ATP + 0.00504062 Calcium + 0.00504062 Chloride + 0.000557809 CoA + 9.68419e-05 Co2+ + 0.129292 CTP + 0.000686609 Cu2+ + 0.0886878 L-Cysteine + 0.0253397 DATP + 0.0261638 DCTP + 0.0261638 DGTP + 0.0253397 DTTP + 0.000215957 FAD + 0.00650293 Fe2+ + 0.00756142 Fe3+ + 0.254849 L-Glutamine + 0.254849 L-Glutamate + 0.59329 Glycine + 0.208303 GTP + 47.0666 H2O + 0.0917461 L-Histidine + 0.281354 L-Isoleucine + 0.189029 Potassium + 0.436303 L-Leucine + 0.332324 L-Lysine + 0.148832 L-Methionine + 0.00840103 Magnesium + 0.000215957 5,10-Methylenetetrahydrofolate + 0.000669178 Mn2+ + 9.68419e-05 Menaquinol 8 + 0.00177318 NAD+ + 0.000432883 NADP+ + 0.179414 L-Phenylalanine + 0.214074 L-Proline + 0.000215957 Pyridoxal 5'-phosphate + 0.000215957 Riboflavin + 0.208977 L-Serine + 0.004201 Sulfate + 0.000215957 5,6,7,8-Tetrahydrofolate + 0.000215957 Thiamine diphosphate + 0.245675 L-Threonine + 0.0550478 L-Tryptophan + 0.133541 L-Tyrosine + 0.0968419 Undecaprenyl-diphospho-N-acetylmuramoyl-(N-acetylglucosamine)-L-ala-D-glu-meso-2,6-diaminopimeloyl-D-ala-D-ala + 0.139553 UTP + 0.409798 L-Valine + 0.000330231 Zinc -> 52.2462 ADP + 52.2462 H+ + 52.242 Phosphate + 0.749462 Diphosphate | cytosol | - | - | -
3 hydroxyacyl CoA dehydratase  3 hydroxydodecanoyl CoA | (S)-3-Hydroxydodecanoyl-CoA <-> H2O + Trans Dodec 2 enoyl CoA | cytosol | - | - | -
Carboxylic acid dissociation | H+ + Bicarbonate <-> Carbonic acid | cytosol | - | - | -
Acetohydroxy acid isomeroreductase | (S)-2-Acetolactate + H+ + NADPH -> (R)-2,3-Dihydroxy-3-methylbutanoate + NADP+ | cytosol | 1.1.1.86 | ilvC | -
3-ketoacyl-CoA thiolase | 3-Oxohexanoyl-CoA + CoA -> Acetyl-CoA + Butanoyl-CoA | cytosol | 2.3.1.9 | WP_084759256.1 | -
KDOCT | CTP + 3-Deoxy-D-manno-2-octulosonate -> CMP-3-deoxy-D-manno-octulosonate + Diphosphate | cytosol | 2.7.7.38 | - | -
Nicotinate phosphoribosyltransferase | Nicotinate D-ribonucleotide + Diphosphate <-> H+ + Nicotinate + 5-Phospho-alpha-D-ribose 1-diphosphate | cytosol | - | BN9444_RS13080 | -
Phosphoglycerate mutase | 3-Phospho-D-glycerate <-> D-Glycerate 2-phosphate | cytosol | 5.4.2.12 | BN9444_RS12045 | -
PPGKr | D-Glucose 6-phosphate + H2O -> D-Glucose + Phosphate | cytosol | 3.1.3.9 | WP_066492994.1 | -

Genes: BN9444_RS03115, BN9444_RS11935, ilvC, WP_084759256.1, BN9444_RS13080, BN9444_RS12045, WP_066492994.1